De Novo Triacylglycerol Biosynthesis TG(10:0/i-13:0/12:0) (SMP0158839)

Organism: Bos taurus
Category: Metabolite Pathway / Metabolic
Propagated by homology from SMP0032091

Description
A triglyceride (TG, triacylglycerol, TAG, or triacylglyceride) is an ester derived from glycerol and three fatty acids. Triglycerides are the main constituents of body fat in humans and other animals, as well as vegetable fat. They are also present in the blood to enable the bidirectional transference of adipose fat and blood glucose from the liver, and are a major component of human skin oils. (Wikipedia) De novo biosynthesis of triglycerides is also known as the phosphatidic acid pathway, and it is mainly associated with the liver and adipose tissue. All membrane-localized enzymes are coloured dark green in the image. First, dihydroxyacetone phosphate (or glycerone phosphate) from glycolysis is used by the cytosolic enzyme glycerol-3-phosphate dehydrogenase [NAD(+)] to synthesize sn-glycerol 3-phosphate. Second, the mitochondrial outer membrane enzyme glycerol-3-phosphate acyltransferase esterifies an acyl-group to the sn-1 position of sn-glycerol 3-phosphate to form 1-acyl-sn-glycerol 3-phosphate (lysophosphatidic acid or LPA). The next three steps are localized to the endoplasmic reticulum membrane. The enzyme 1-acyl-sn-glycerol-3-phosphate acyltransferase converts LPA into phosphatidic acid (1,2-diacyl-sn-glycerol 3-phosphate) by esterifying an acyl-group to the sn-2 position of the glycerol backbone. Next, magnesium-dependent phosphatidate phosphatase catalyzes the conversion of phosphatidic acid into diacylglycerol. Last, the enzyme diacylglycerol O-acyltransferase synthesizes triacylglycerol from diacylglycerol and a fatty acyl-CoA.

Reactions among these elements
1. Dihydroxyacetone phosphate + NADH => Glycerol 3-phosphate + NAD; catalysed by Glycerol-3-phosphate dehydrogenase [NAD(+)], cytoplasmic (GPD1)
2. Decanoyl-CoA + Glycerol 3-phosphate => Coenzyme A + LysoPA(10:0/0:0); catalysed by Glycerol-3-phosphate acyltransferase (GNPAT), glycerol-3-phosphate acyltransferase
3. LysoPA(10:0/0:0) + Isotridecanoyl-CoA => Coenzyme A + PA(10:0/i-13:0); catalysed by 1-Acyl-sn-glycerol-3-phosphate acyltransferase (AGPAT1)
4. PA(10:0/i-13:0) + Water => DG(10:0/i-13:0/0:0) + Phosphate; catalysed by Phosphatidate phosphatase
5. DG(10:0/i-13:0/0:0) + Lauroyl-CoA => TG(10:0/i-13:0/12:0) + Coenzyme A; catalysed by Diacylglycerol O-acyltransferase

Proteins
Glycerol-3-phosphate dehydrogenase [NAD(+)], cytoplasmic (GPD1, Q5EA88)

Metabolites
Coenzyme A; Decanoyl-CoA; DG(10:0/i-13:0/0:0); Dihydroxyacetone phosphate; Glycerol 3-phosphate; Hydrogen Ion; Isotridecanoyl-CoA; Lauroyl-CoA; LysoPA(10:0/0:0); NAD; NADH; PA(10:0/i-13:0); Phosphate; TG(10:0/i-13:0/12:0); Water

References
PMID 16305752, PMID 16276094, PMID 11860120, PMID 19393038, PMID 11827942, PMID 12077321